1407463.3 (emmamglass/PATHGENN): Ubiquinone and other terpenoid-quinone biosynthesis
Organism: Helicobacter pylori BM012S
19 reactions and 12 genes.
The model file names no subsystems; reactions are grouped by the subsystem or pathway that their identifiers have in BiGG, VMH, KEGG or MetaCyc, so a group may be only a fragment of its pathway.
The model names genes by KEGG entries, such as heb:U063_1498. These are probably homologs, not this organism's own genes.

- 2-Polyprenylphenol + CO2 <=> 4-Hydroxy-3-polyprenylbenzoate + H+ in the cytosol. 4-hydroxy-3-polyprenylbenzoate carboxy-lyase (EC 4.1.1.-), encoded by heb:U063_1498 or heb:U063_1370.
- Polyprenyl diphosphate + 4-Hydroxybenzoate <=> PPi + H+ + 4-Hydroxy-3-polyprenylbenzoate in the cytosol. Polyisopentenylpyrolinate:4-hydroxybenzoate nonaprenyltransferase (EC 2.5.1.-, 2.5.1.39), encoded by heb:U063_0068.
- L-Tyrosine + 2-Oxoglutarate <=> p-hydroxyphenylpyruvate + L-Glutamate in the cytosol. Tyrosine Transaminase (EC 2.6.1.1, 2.6.1.5, 2.6.1.57), encoded by heb:U063_0977.
- 4-Hydroxybenzoyl-CoA + H2O => CoA + H+ + 4-Hydroxybenzoate in the cytosol. 4-Hydroxybenzoyl-CoA hydrolase (EC 3.1.2.23), encoded by ebh:BSEPE_1076.
- Farnesylfarnesylgeraniol + 4-Hydroxybenzoate => 3-Octaprenyl-4-hydroxybenzoate + PPi + H+ in the cytosol. All-Trans-Octaprenyl-Diphosphate:4-Hydroxybenzoate 3-Octaprenyltransferase (EC 2.5.1.-, 2.5.1.39), encoded by heb:U063_0068.
- Pyruvate + 4-Hydroxybenzoate => Chorismate in the cytosol. chorismate pyruvate-lyase (4-hydroxybenzoate-forming) (EC 4.1.3.40), no gene assigned.
- 2-Octaprenyl-3-methyl-5-hydroxy-6-methoxy-1,4-benzoquinone + S-Adenosyl-L-methionine <=> Ubiquinone-8 + S-Adenosyl-homocysteine + 3 H+ in the cytosol. R05614 (EC 2.1.1.64), encoded by tig:THII_0670.
- 2-Octaprenyl-6-hydroxyphenol + S-Adenosyl-L-methionine <=> 2-Octaprenyl-6-methoxyphenol + S-Adenosyl-homocysteine + H+ in the cytosol. S-Adenosyl-L-Methionine:3-(All-Trans-Octaprenyl)Benzene-1,2-Diol 2-O-Methyltransferase (EC 2.1.1.222), encoded by tig:THII_0670.
- 3-Polyprenylcatechol + S-Adenosyl-L-methionine <=> 2-Polyprenyl-6-methoxyphenol + S-Adenosyl-homocysteine + H+ in the cytosol. S-Adenosyl-L-Methionine:3-Polyprenylcatechol 1-O-Methyltransferase; (EC 2.1.1.-, 2.1.1.222), encoded by tig:THII_0670.
- 2-Polyprenyl-3-methyl-5-hydroxy-6-methoxy-1,4-benzoquinone + S-Adenosyl-L-methionine <=> S-Adenosyl-homocysteine + Q in the cytosol. R08781 (EC 2.1.1.114, 2.1.1.64), encoded by tig:THII_0670.
- 2-Polyprenyl-6-methoxy-1,4-benzoquinone + S-Adenosyl-L-methionine <=> 2-Polyprenyl-3-methyl-6-methoxy-1,4-benzoquinone + S-Adenosyl-homocysteine + H+ in the cytosol. R08774 (EC 2.1.1.201), encoded by ccha:ELD05_13145 or heb:U063_1505.
- 2dmmq7 + S-Adenosyl-L-methionine <=> mql7 + S-Adenosyl-homocysteine + H+ in the cytosol. S-Adenosyl-L-Methione:Demethylmenaquinone Methyltransferase (EC 2.1.1.163), encoded by ccha:ELD05_13145 or heb:U063_1505.
- Demethylmenaquinol + S-Adenosyl-L-methionine <=> Menaquinol + S-Adenosyl-homocysteine + H+ in the cytosol. S-adenosyl-L-methione:demethylmenaquinol methyltransferase (EC 2.1.1.163), encoded by ccha:ELD05_13145 or heb:U063_1505.
- NADH + H+ + mql7 <=> NAD + Menaquinol in the cytosol. Nadh:Menaquinone Oxidoreductase (EC 1.6.5.2), encoded by nfl:COO91_09406.
- 2-Octaprenyl-6-methoxy-1,4-benzoquinone + S-Adenosyl-L-methionine => 2-Octaprenyl-3-methyl-6-methoxy-1,4-benzoquinone + S-Adenosyl-homocysteine + H+ in the cytosol. rxn03397_c (EC 2.1.1.201), encoded by ccha:ELD05_13145 or heb:U063_1505.
- Demethylphylloquinone + S-Adenosyl-L-methionine => Vitamin K1 + S-Adenosyl-homocysteine + H+ in the cytosol. rxn04674 (EC 2.1.1.163), encoded by ccha:ELD05_13145 or heb:U063_1505.
- delta-Tocopherol + S-Adenosyl-L-methionine => beta-Tocopherol + S-Adenosyl-homocysteine + H+ in the cytosol. RXN-2562 (EC 2.1.1.95), encoded by moc:BB934_00915.
- gamma-Tocopherol + S-Adenosyl-L-methionine => Vitamin E + S-Adenosyl-homocysteine + H+ in the cytosol. S-adenosyl-L-methionine:gamma-tocopherol 5-O-methyltransferase (EC 2.1.1.95), encoded by moc:BB934_00915.
- Dehypoxanthine futalosine => Cyclic de-hypoxanthine futalosine + 2 H+ in the cytosol. R08588 (EC 1.21.-.-), encoded by saf:SULAZ_1656 or hph:HPLT_03280.

Genes: heb:U063_1498, heb:U063_1370, heb:U063_0977, ebh:BSEPE_1076, tig:THII_0670, ccha:ELD05_13145, heb:U063_1505, moc:BB934_00915, saf:SULAZ_1656, hph:HPLT_03280, nfl:COO91_09406, heb:U063_0068